One subsystem of Path2Models BMID000000140279, a genome-scale metabolic model of Mycobacterium bovis BCG str. Mexico: 2 reactions and 12 genes.
The model assigns no subsystems; reactions are grouped by the KEGG pathway of their KEGG reaction, so a group may be only a fragment of its pathway. Arrows are two-way because the pipeline did not curate directions.

1. succinyl-CoA:acetoacetate CoA-transferase, EC 2.8.3.5
   acetoacetate + succinyl-CoA(5-) <-> acetoacetyl-CoA(4-) + succinate(2-)  (intracellular)
   Genes: BCGMEX_2515c or BCGMEX_2516c
   KEGG R00410

2. Acetyl-CoA:acetyl-CoA C-acetyltransferase, EC 2.3.1.16, 2.3.1.9
   CoA + acetoacetyl-CoA(4-) <-> 2 acetyl-CoA(4-)  (intracellular)
   Genes: BCGMEX_0250 or BCGMEX_0882 or BCGMEX_0937c or BCGMEX_1104c or BCGMEX_1169 or BCGMEX_1357 or BCGMEX_1884 or BCGMEX_3585 or BCGMEX_3608 or BCGMEX_3618c
   KEGG R00238

Subsystem: Synthesis and degradation of ketone bodies